# Glutathione metabolism - Moraxella catarrhalis BBH18
KEGG pathway mct00480
Organism: Moraxella catarrhalis BBH18 (Prokaryotes > Bacteria > other Gammaproteobacteria > Moraxella)
The steps and any description are KEGG's general ones. This genome's genes are matched to them by orthology.
Class: Metabolism > Metabolism of other amino acids

[Glutathione biosynthesis, glutamate => glutathione (module M00118, complete in this genome)]
Step 1: L-Glutamate => gamma-L-Glutamyl-L-cysteine. ATP + L-Glutamate + L-Cysteine <=> ADP + Orthophosphate + gamma-L-Glutamyl-L-cysteine (R00894, EC 6.3.2.2). Catalysed by glutamate---cysteine ligase: gshA (MCR_0036).
Step 2: gamma-L-Glutamyl-L-cysteine => Glutathione. ATP + gamma-L-Glutamyl-L-cysteine + Glycine <=> ADP + Orthophosphate + Glutathione (R00497, EC 6.3.2.3). Catalysed by glutathione synthase: gshB (MCR_0279).

[Further reactions]
NADPH + Glutathione disulfide => NADP+ + Glutathione. 2 Glutathione + NADP+ <=> Glutathione disulfide + NADPH + H+ (R00115, EC 1.8.1.7). Catalysed by glutathione reductase (NADPH): gor (MCR_0260).
Cys-Gly => Glycine + L-Cysteine. Cys-Gly + H2O <=> L-Cysteine + Glycine (R00899, EC 3.4.11.1, 3.4.11.2, 3.4.13.-). Catalysed by leucyl aminopeptidase: pepA (MCR_1817); aminopeptidase N: pepN (MCR_1376); dipeptidase D: pepD (MCR_0206).
RX + Glutathione => R-S-Glutathione. RX + Glutathione <=> Halide + R-S-Glutathione (R03522, EC 2.5.1.18). Catalysed by glutathione S-transferase: gst (MCR_1056).
R-S-Cysteinylglycine => S-Substituted L-cysteine + Glycine. R-S-Cysteinylglycine + H2O <=> S-Substituted L-cysteine + Glycine (R04951, EC 3.4.11.1, 3.4.11.2, 3.4.13.-). Catalysed by leucyl aminopeptidase: pepA; aminopeptidase N: pepN; dipeptidase D: pepD.
Glutathione => Glutathione disulfide. 2 Glutathione + ROOH <=> Glutathione disulfide + H2O + ROH (R12578, EC 1.11.1.27). Catalysed by glutathione-dependent peroxiredoxin: MCR_0722.
NADP+ => NADPH. Isocitrate + NADP+ <=> 2-Oxoglutarate + CO2 + NADPH + H+ (R00267, EC 1.1.1.42). Catalysed by isocitrate dehydrogenase: icd (MCR_0327).
L-Ornithine => Putrescine. L-Ornithine <=> Putrescine + CO2 (R00670, EC 4.1.1.17). Catalysed by ornithine decarboxylase: MCR_0011.

[Modules complete in this genome]
Glutathione biosynthesis, glutamate => glutathione (M00118)
